Nucleotide Metabolism in an organism or community that the file does not name
Subsystem of LF_bin_3_pep (JianfengLiu1/Biohydrogen_GEMs_iMeta), a genome-scale metabolic model of an organism or community that the file does not name. It holds 13 reactions and 6 genes.
The model file names no subsystems; reactions are grouped by the subsystem or pathway that their identifiers have in BiGG, VMH, KEGG or MetaCyc, so a group may be only a fragment of its pathway.

1. Adenylate kinase (Inorganic triphosphate) (ADK2), EC 2.7.4.3
   AMP + Inorganic triphosphate ⇌ ADP + Diphosphate  (cytosol)
   Genes: LF_bin_3_GM000248

2. Adenylate kinase (Inorganic triphosphate) (ADK2_1)
   AMP + Inorganic triphosphate ⇌ ADP + Diphosphate  (cytosol)
   Genes: LF_bin_3_GM000248

3. ADPribose diphosphatase (ADPRDP_1)
   ADPribose + H2O → AMP + Alpha-D-Ribose 5-phosphate + 2 H+  (cytosol)
   Genes: LF_bin_3_GM001207

4. CMP deaminase (CMPDAi), EC 3.5.4.12
   CMP + H2O + H+ → Ammonium + UMP  (cytosol)
   Genes: LF_bin_3_GM000941

5. CTP synthase  NH3 (CTPS1), EC 6.3.4.2
   ATP + Ammonium + UTP → ADP + CTP + 2 H+ + Phosphate  (cytosol)
   Genes: LF_bin_3_GM000811

6. Deoxyuridine phosphorylase (DURIPP_1)
   Deoxyuridine + Phosphate ⇌ 2-Deoxy-D-ribose 1-phosphate + Uracil  (cytosol)
   Genes: LF_bin_3_GM000911

7. Purine-nucleoside phosphorylase (Deoxyguanosine) (PUNP4_1)
   Deoxyguanosine + Phosphate ⇌ 2-Deoxy-D-ribose 1-phosphate + Guanine  (cytosol)

8. 5-Methylcytosine aminohydrolase (MCSNAH), EC 3.5.4.1
   5-Methylcytosine + H2O + H+ → Ammonium + Thymine  (cytosol)
   Genes: LF_bin_3_GM001084

9. NAD kinase dTTP (NADKd)
   DTTP + NAD+ ⇌ DTDP + NADP+ + H+  (cytosol)

10. Pyrimidine-nucleoside phosphorylase (cytosine) (PYNP1_1)
   Cytidine + Phosphate ⇌ Cytosine + Alpha-D-Ribose 1-phosphate  (cytosol)
   Genes: LF_bin_3_GM000911

11. Pyrimidine-nucleoside phosphorylase (uracil) (PYNP2r_1)
   Phosphate + Uridine → Alpha-D-Ribose 1-phosphate + Uracil  (cytosol)
   Genes: LF_bin_3_GM000911

12. Thymidine kinase (ATP:thymidine) (TMDK1_1)
   ATP + Thymidine → ADP + DTMP + H+  (cytosol)

13. Dihydoorotic acid dehydrogenase NAD (DHORD6)
   (S)-Dihydroorotate + NAD+ → H+ + NADH + Orotate  (cytosol)